One subsystem of AGORA2 Parabacteroides sp D26, a genome-scale metabolic model of Parabacteroides sp D26, version 2.01: 148 reactions and 29 genes (part 2 of 2).
Reactions are grouped by the subsystem they have in other AGORA2 strains.

- H+ + Phosphatidylserine (12-methyl-tetradecanoyl, anteiso-C15) -> CO2 + Phosphatidylethanolamine (12-methyl-tetradecanoyl, anteiso-C15) in the cytoplasm. anteisopentadecanoyl-phosphatidylserine decarboxylase (EC 4.1.1.65), encoded by HMPREF1000_RS12045.
- CTP + H+ + 1,2-didodecanoyl-sn-glycerol 3-phosphate -> CDP-1,2-didodecanoylglycerol + Diphosphate in the cytoplasm. CDP-diacylglycerol synthetase (n-C12:0) (EC 2.7.7.41), encoded by HMPREF1000_RS09165.
- CDP-1,2-didodecanoylglycerol + L-serine -> CMP + H+ + phosphatidylserine (didodecanoyl, n-C12:0) in the cytoplasm. Phosphatidylserine syntase (n-C12:0) (EC 2.7.8.8), encoded by HMPREF1000_RS12050.
- H+ + phosphatidylserine (didodecanoyl, n-C12:0) -> CO2 + phosphatidylethanolamine (didodecanoyl, n-C12:0) in the cytoplasm. Phosphatidylserine decarboxylase (n-C12:0) (EC 4.1.1.65), encoded by HMPREF1000_RS12045.
- 1-tetradecanoyl-sn-glycerol 3-phosphate + Myristoyl-ACP (n-C14:0ACP) -> acyl carrier protein + 1,2-ditetradecanoyl-sn-glycerol 3-phosphate in the cytoplasm. 1-tetradecanoyl-sn-glycerol 3-phosphate O-acyltransferase (n-C14:0) (EC 2.3.1.51), encoded by HMPREF1000_RS12675 or HMPREF1000_RS07010 or HMPREF1000_RS22380 or HMPREF1000_RS07200 or HMPREF1000_RS21270 or HMPREF1000_RS01965 or HMPREF1000_RS17330 or HMPREF1000_RS10365 or HMPREF1000_RS00810 or HMPREF1000_RS03180 or HMPREF1000_RS17925.
- 1-tetradec-7-enoyl-sn-glycerol 3-phosphate + cis-tetradec-7-enoyl-[acyl-carrier protein] (n-C14:1) -> acyl carrier protein + 1,2-ditetradec-7-enoyl-sn-glycerol 3-phosphate in the cytoplasm. 1-tetradec-7-enoyl-sn-glycerol 3-phosphate O-acyltransferase (n-C14:1) (EC 2.3.1.51), encoded by HMPREF1000_RS21270 or HMPREF1000_RS01965 or HMPREF1000_RS17330 or HMPREF1000_RS10365 or HMPREF1000_RS00810 or HMPREF1000_RS03180 or HMPREF1000_RS17925 or HMPREF1000_RS12675 or HMPREF1000_RS07010 or HMPREF1000_RS22380 or HMPREF1000_RS07200.
- CTP + H+ + 1,2-ditetradec-7-enoyl-sn-glycerol 3-phosphate -> CDP-1,2-ditetradec-7-enoylglycerol + Diphosphate in the cytoplasm. CDP-diacylglycerol synthetase (n-C14:1) (EC 2.7.7.41), encoded by HMPREF1000_RS09165.
- CDP-1,2-ditetradec-7-enoylglycerol + L-serine -> CMP + H+ + phosphatidylserine (ditetradec-7-enoyl, n-C14:1) in the cytoplasm. Phosphatidylserine syntase (n-C14:1) (EC 2.7.8.8), encoded by HMPREF1000_RS12050.
- H+ + phosphatidylserine (ditetradec-7-enoyl, n-C14:1) -> CO2 + phosphatidylethanolamine (ditetradec-7-enoyl, n-C14:1) in the cytoplasm. Phosphatidylserine decarboxylase (n-C14:1) (EC 4.1.1.65), encoded by HMPREF1000_RS12045.
- 1-hexadecanoyl-sn-glycerol 3-phosphate + Palmitoyl-ACP (n-C16:0ACP) -> acyl carrier protein + 1,2-dihexadecanoyl-sn-glycerol 3-phosphate in the cytoplasm. 1-hexadecanoyl-sn-glycerol 3-phosphate O-acyltransferase (n-C16:0) (EC 2.3.1.51), encoded by HMPREF1000_RS07200 or HMPREF1000_RS22380 or HMPREF1000_RS07010 or HMPREF1000_RS12675 or HMPREF1000_RS03180 or HMPREF1000_RS17925 or HMPREF1000_RS10365 or HMPREF1000_RS00810 or HMPREF1000_RS21270 or HMPREF1000_RS01965 or HMPREF1000_RS17330.
- 1-hexadec-9-enoyl-sn-glycerol 3-phosphate + cis-hexadec-9-enoyl-[acyl-carrier protein] (n-C16:1) -> acyl carrier protein + 1,2-dihexadec-9-enoyl-sn-glycerol 3-phosphate in the cytoplasm. 1-hexadec-7-enoyl-sn-glycerol 3-phosphate O-acyltransferase (n-C16:1) (EC 2.3.1.51), encoded by HMPREF1000_RS07200 or HMPREF1000_RS22380 or HMPREF1000_RS07010 or HMPREF1000_RS12675 or HMPREF1000_RS17925 or HMPREF1000_RS03180 or HMPREF1000_RS00810 or HMPREF1000_RS10365 or HMPREF1000_RS01965 or HMPREF1000_RS17330 or HMPREF1000_RS21270.
- CTP + H+ + 1,2-dihexadec-9-enoyl-sn-glycerol 3-phosphate -> CDP-1,2-dihexadec-9-enoylglycerol + Diphosphate in the cytoplasm. CDP-diacylglycerol synthetase (n-C16:1) (EC 2.7.7.41), encoded by HMPREF1000_RS09165.
- CDP-1,2-dihexadec-9-enoylglycerol + L-serine -> CMP + H+ + phosphatidylserine (dihexadec-9-enoyl, n-C16:1) in the cytoplasm. Phosphatidylserine syntase (n-C16:1) (EC 2.7.8.8), encoded by HMPREF1000_RS12050.
- H+ + phosphatidylserine (dihexadec-9-enoyl, n-C16:1) -> CO2 + phosphatidylethanolamine (dihexadec-9enoyl, n-C16:1) in the cytoplasm. Phosphatidylserine decarboxylase (n-C16:1) (EC 4.1.1.65), encoded by HMPREF1000_RS12045.
- 1-octadecanoyl-sn-glycerol 3-phosphate + Octadecanoyl-ACP (n-C18:0ACP) -> acyl carrier protein + 1,2-dioctadecanoyl-sn-glycerol 3-phosphate in the cytoplasm. 1-octadecanoyl-sn-glycerol 3-phosphate O-acyltransferase (n-C18:0) (EC 2.3.1.51), encoded by HMPREF1000_RS07200 or HMPREF1000_RS22380 or HMPREF1000_RS07010 or HMPREF1000_RS12675 or HMPREF1000_RS17925 or HMPREF1000_RS03180 or HMPREF1000_RS00810 or HMPREF1000_RS10365 or HMPREF1000_RS17330 or HMPREF1000_RS01965 or HMPREF1000_RS21270.
- 1-octadec-11-enoyl-sn-glycerol 3-phosphate + cis-octadec-11-enoyl-[acyl-carrier protein] (n-C18:1) -> acyl carrier protein + 1,2-dioctadec-11-enoyl-sn-glycerol 3-phosphate in the cytoplasm. 1-octadec-7-enoyl-sn-glycerol 3-phosphate O-acyltransferase (n-C18:1) (EC 2.3.1.51), encoded by HMPREF1000_RS22380 or HMPREF1000_RS07200 or HMPREF1000_RS12675 or HMPREF1000_RS07010 or HMPREF1000_RS03180 or HMPREF1000_RS17925 or HMPREF1000_RS21270 or HMPREF1000_RS01965 or HMPREF1000_RS17330 or HMPREF1000_RS10365 or HMPREF1000_RS00810.
- CTP + H+ + 1,2-dioctadec-11-enoyl-sn-glycerol 3-phosphate -> CDP-1,2-dioctadec-11-enoylglycerol + Diphosphate in the cytoplasm. CDP-diacylglycerol synthetase (n-C18:1) (EC 2.7.7.41), encoded by HMPREF1000_RS09165.
- CDP-1,2-dioctadec-11-enoylglycerol + L-serine -> CMP + H+ + phosphatidylserine (dioctadec-11-enoyl, n-C18:1) in the cytoplasm. Phosphatidylserine syntase (n-C18:1) (EC 2.7.8.8), encoded by HMPREF1000_RS12050.
- H+ + phosphatidylserine (dioctadec-11-enoyl, n-C18:1) -> CO2 + phosphatidylethanolamine (dioctadec-11-enoyl, n-C18:1) in the cytoplasm. Phosphatidylserine decarboxylase (n-C18:1) (EC 4.1.1.65), encoded by HMPREF1000_RS12045.
- 1,2-Diacyl-sn-glycerol (didodecanoyl, n-C12:0) + ATP -> ADP + H+ + 1,2-didodecanoyl-sn-glycerol 3-phosphate in the cytoplasm. diacylglycerol kinase (n-C12:0) (EC 2.7.1.107), encoded by HMPREF1000_RS21760.
- 1,2-Diacyl-sn-glycerol (ditetradecanoyl, n-C14:0) + ATP -> ADP + H+ + 1,2-ditetradecanoyl-sn-glycerol 3-phosphate in the cytoplasm. diacylglycerol kinase (n-C14:0) (EC 2.7.1.107), encoded by HMPREF1000_RS21760.
- 1,2-Diacyl-sn-glycerol (ditetradec-7-enoyl, n-C14:1) + ATP -> ADP + H+ + 1,2-ditetradec-7-enoyl-sn-glycerol 3-phosphate in the cytoplasm. diacylglycerol kinase (n-C14:1) (EC 2.7.1.107), encoded by HMPREF1000_RS21760.
- 1,2-Diacyl-sn-glycerol (dihexadecanoyl, n-C16:0) + ATP -> ADP + H+ + 1,2-dihexadecanoyl-sn-glycerol 3-phosphate in the cytoplasm. diacylglycerol kinase (n-C16:0) (EC 2.7.1.107), encoded by HMPREF1000_RS21760.
- 1,2-Diacyl-sn-glycerol (dihexadec-9-enoyl, n-C16:1) + ATP -> ADP + H+ + 1,2-dihexadec-9-enoyl-sn-glycerol 3-phosphate in the cytoplasm. diacylglycerol kinase (n-C16:1) (EC 2.7.1.107), encoded by HMPREF1000_RS21760.
- 1,2-Diacyl-sn-glycerol (dioctadecanoyl, n-C18:0) + ATP -> ADP + H+ + 1,2-dioctadecanoyl-sn-glycerol 3-phosphate in the cytoplasm. diacylglycerol kinase (n-C18:0) (EC 2.7.1.107), encoded by HMPREF1000_RS21760.
- 1,2-Diacyl-sn-glycerol (dioctadec-11-enoyl, n-C18:1) + ATP -> ADP + H+ + 1,2-dioctadec-11-enoyl-sn-glycerol 3-phosphate in the cytoplasm. diacylglycerol kinase (n-C18:1) (EC 2.7.1.107), encoded by HMPREF1000_RS21760.
- sn-Glycero-3-phosphocholine + H2O -> Choline + Glycerol 3-phosphate + H+ in the cytoplasm. Glycerophosphodiester Phosphodiesterase (Glycerophosphocholine) (EC 3.1.4.2, 3.1.4.46), encoded by HMPREF1000_RS15100 or HMPREF1000_RS09635.
- 1,2-Dianteisoheptadecanoyl-sn-glycerol + ATP -> ADP + H+ + 1,2-dianteisoheptadecanoyl-sn-glycerol 3-phosphate (14-methyl-hexadecanoyl, anteiso-C17) in the cytoplasm. anteisoheptadecanoyl-Diacylglycerol kinase (EC 2.7.1.107), encoded by HMPREF1000_RS21760.
- 1,2-Dianteisopentadecanoyl-sn-glycerol + ATP -> ADP + H+ + 1,2-dianteisopentadecanoyl-sn-glycerol 3-phosphate (12-methyl-tetradecanoyl, anteiso-C15) in the cytoplasm. anteisopentadecanoyl-Diacylglycerol kinase (EC 2.7.1.107), encoded by HMPREF1000_RS21760.
- 1,2-Diisoheptadecanoyl-sn-glycerol + ATP -> ADP + H+ + 1,2-diisoheptadecanoyl-sn-glycerol 3-phosphate (15-methyl-hexadecanoyl, iso-C17) in the cytoplasm. isoheptadecanoyl-Diacylglycerol kinase (EC 2.7.1.107), encoded by HMPREF1000_RS21760.
- 1,2-Diisohexadecanoyl-sn-glycerol + ATP -> ADP + H+ + 1,2-diisohexadecanoyl-sn-glycerol 3-phosphate (14-methyl-pentadecanoyl, iso-C16) in the cytoplasm. isohexadecanoyl-Diacylglycerol kinase (EC 2.7.1.107), encoded by HMPREF1000_RS21760.
- 1,2-Diisopentadecanoyl-sn-glycerol + ATP -> ADP + H+ + 1,2-diisopentadecanoyl-sn-glycerol 3-phosphate (13-methyl-tetradecanoyl, iso-C15) in the cytoplasm. isopentadecanoyl-Diacylglycerol kinase (EC 2.7.1.107), encoded by HMPREF1000_RS21760.
- 1,2-Diisotetradecanoyl-sn-glycerol + ATP -> ADP + H+ + 1,2-diisotetradecanoyl-sn-glycerol 3-phosphate (12-methyl-tridecanoyl, iso-C14) in the cytoplasm. isotetradecanoyl-Diacylglycerol kinase (EC 2.7.1.107), encoded by HMPREF1000_RS21760.
- 1-acyl-sn-glycerol 3-phosphate(2-) + H2O -> laurate + Glycerol 3-phosphate + H+ in the cytoplasm. Lysophospholipase L1 (2-acylglycerophosphotidate, n-C12:0) (EC 3.1.1.5), encoded by HMPREF1000_RS07020.
- 1-tetradecanoyl-sn-glycerol 3-phosphate + H2O -> Glycerol 3-phosphate + H+ + tetradecanoate (n-C14:0) in the cytoplasm. Lysophospholipase L1 (2-acylglycerophosphotidate, n-C14:0) (EC 3.1.1.5), encoded by HMPREF1000_RS07020.
- 1-tetradec-7-enoyl-sn-glycerol 3-phosphate + H2O -> Glycerol 3-phosphate + H+ + tetradecenoate (n-C14:1) in the cytoplasm. Lysophospholipase L1 (2-acylglycerophosphotidate, n-C14:1) (EC 3.1.1.5), encoded by HMPREF1000_RS07020.
- 1-hexadecanoyl-sn-glycerol 3-phosphate + H2O -> Glycerol 3-phosphate + H+ + Hexadecanoate (n-C16:0) in the cytoplasm. Lysophospholipase L1 (2-acylglycerophosphotidate, n-C16:0) (EC 3.1.1.5), encoded by HMPREF1000_RS07020.
- 1-hexadec-9-enoyl-sn-glycerol 3-phosphate + H2O -> Glycerol 3-phosphate + H+ + Hexadecenoate (n-C16:1) in the cytoplasm. Lysophospholipase L1 (2-acylglycerophosphotidate, n-C16:1) (EC 3.1.1.5), encoded by HMPREF1000_RS07020.
- 1-octadecanoyl-sn-glycerol 3-phosphate + H2O -> Glycerol 3-phosphate + H+ + octadecanoate (n-C18:0) in the cytoplasm. Lysophospholipase L1 (2-acylglycerophosphotidate, n-C18:0) (EC 3.1.1.5), encoded by HMPREF1000_RS07020.
- 1-octadec-11-enoyl-sn-glycerol 3-phosphate + H2O -> Glycerol 3-phosphate + H+ + octadecenoate (n-C18:1) in the cytoplasm. Lysophospholipase L1 (2-acylglycerophosphotidate, n-C18:1) (EC 3.1.1.5), encoded by HMPREF1000_RS07020.
- 1-Acyl-sn-glycero-3-phosphoethanolamine (n-C12:0) + H2O -> laurate + sn-Glycero-3-phosphoethanolamine + H+ in the cytoplasm. Lysophospholipase L1 (2-acylglycerophosphoethanolamine, n-C12:0) (EC 3.1.1.5), encoded by HMPREF1000_RS07020.
- sn-Glycero-3-phosphoethanolamine + H2O -> Ethanolamine + Glycerol 3-phosphate + H+ in the cytoplasm. Glycerophosphodiester phosphodiesterase (Glycerophosphoethanolamine) (EC 3.1.4.46), encoded by HMPREF1000_RS15100 or HMPREF1000_RS09635.
- 1-Acyl-sn-glycero-3-phosphoethanolamine (n-C14:0) + H2O -> sn-Glycero-3-phosphoethanolamine + H+ + tetradecanoate (n-C14:0) in the cytoplasm. Lysophospholipase L1 (2-acylglycerophosphoethanolamine, n-C14:0) (EC 3.1.1.5), encoded by HMPREF1000_RS07020.
- 1-Acyl-sn-glycero-3-phosphoethanolamine (n-C14:1) + H2O -> sn-Glycero-3-phosphoethanolamine + H+ + tetradecenoate (n-C14:1) in the cytoplasm. Lysophospholipase L1 (2-acylglycerophosphoethanolamine, n-C14:1) (EC 3.1.1.5), encoded by HMPREF1000_RS07020.
- 1-Acyl-sn-glycero-3-phosphoethanolamine (n-C16:0) + H2O -> sn-Glycero-3-phosphoethanolamine + H+ + Hexadecanoate (n-C16:0) in the cytoplasm. Lysophospholipase L1 (2-acylglycerophosphoethanolamine, n-C16:0) (EC 3.1.1.5), encoded by HMPREF1000_RS07020.
- 1-Acyl-sn-glycero-3-phosphoethanolamine (n-C16:1) + H2O -> sn-Glycero-3-phosphoethanolamine + H+ + Hexadecenoate (n-C16:1) in the cytoplasm. Lysophospholipase L1 (2-acylglycerophosphoethanolamine, n-C16:1) (EC 3.1.1.5), encoded by HMPREF1000_RS07020.
- 1-Acyl-sn-glycero-3-phosphoethanolamine (n-C18:0) + H2O -> sn-Glycero-3-phosphoethanolamine + H+ + octadecanoate (n-C18:0) in the cytoplasm. Lysophospholipase L1 (2-acylglycerophosphoethanolamine, n-C18:0) (EC 3.1.1.5), encoded by HMPREF1000_RS07020.
- 1-Acyl-sn-glycero-3-phosphoethanolamine (n-C18:1) + H2O -> sn-Glycero-3-phosphoethanolamine + H+ + octadecenoate (n-C18:1) in the cytoplasm. Lysophospholipase L1 (2-acylglycerophosphoethanolamine, n-C18:1) (EC 3.1.1.5), encoded by HMPREF1000_RS07020.
- 1-Acyl-sn-glycero-3-phosphoglycerol (n-C12:0) + H2O -> laurate + Glycerophosphoglycerol + H+ in the cytoplasm. Lysophospholipase L1 (2-acylglycerophosphoglycerol, n-C12:0) (EC 3.1.1.5), encoded by HMPREF1000_RS07020.
- Glycerophosphoglycerol + H2O -> Glycerol 3-phosphate + Glycerol + H+ in the cytoplasm. Glycerophosphodiester phosphodiesterase (Glycerophosphoglycerol) (EC 3.1.4.46), encoded by HMPREF1000_RS09635 or HMPREF1000_RS15100.
- 1-Acyl-sn-glycero-3-phosphoglycerol (n-C14:0) + H2O -> Glycerophosphoglycerol + H+ + tetradecanoate (n-C14:0) in the cytoplasm. Lysophospholipase L1 (2-acylglycerophosphoglycerol, n-C14:0) (EC 3.1.1.5), encoded by HMPREF1000_RS07020.
- 1-Acyl-sn-glycero-3-phosphoglycerol (n-C14:1) + H2O -> Glycerophosphoglycerol + H+ + tetradecenoate (n-C14:1) in the cytoplasm. Lysophospholipase L1 (2-acylglycerophosphoglycerol, n-C14:1) (EC 3.1.1.5), encoded by HMPREF1000_RS07020.
- 1-Acyl-sn-glycero-3-phosphoglycerol (n-C16:0) + H2O -> Glycerophosphoglycerol + H+ + Hexadecanoate (n-C16:0) in the cytoplasm. Lysophospholipase L1 (2-acylglycerophosphoglycerol, n-C16:0) (EC 3.1.1.5), encoded by HMPREF1000_RS07020.
- 1-Acyl-sn-glycero-3-phosphoglycerol (n-C16:1) + H2O -> Glycerophosphoglycerol + H+ + Hexadecenoate (n-C16:1) in the cytoplasm. Lysophospholipase L1 (2-acylglycerophosphoglycerol, n-C16:1) (EC 3.1.1.5), encoded by HMPREF1000_RS07020.
- 1-Acyl-sn-glycero-3-phosphoglycerol (n-C18:0) + H2O -> Glycerophosphoglycerol + H+ + octadecanoate (n-C18:0) in the cytoplasm. Lysophospholipase L1 (2-acylglycerophosphoglycerol, n-C18:0) (EC 3.1.1.5), encoded by HMPREF1000_RS07020.
- 1-Acyl-sn-glycero-3-phosphoglycerol (n-C18:1) + H2O -> Glycerophosphoglycerol + H+ + octadecenoate (n-C18:1) in the cytoplasm. Lysophospholipase L1 (2-acylglycerophosphoglycerol, n-C18:1) (EC 3.1.1.5), encoded by HMPREF1000_RS07020.
- 2-dodecanoyl-sn-glycerol 3-phosphate + H2O -> laurate + Glycerol 3-phosphate + 2 H+ in the cytoplasm. Lysophospholipase L2 (2-acylglycerophosphotidate, n-C12:0) (EC 3.1.1.5), encoded by HMPREF1000_RS07020.
- 2-tetradecanoyl-sn-glycerol 3-phosphate + H2O -> Glycerol 3-phosphate + 2 H+ + tetradecanoate (n-C14:0) in the cytoplasm. Lysophospholipase L2 (2-acylglycerophosphotidate, n-C14:0) (EC 3.1.1.5), encoded by HMPREF1000_RS07020.
- 2-tetradec-7-enoyl-sn-glycerol 3-phosphate + H2O -> Glycerol 3-phosphate + 2 H+ + tetradecenoate (n-C14:1) in the cytoplasm. Lysophospholipase L2 (2-acylglycerophosphotidate, n-C14:1) (EC 3.1.1.5), encoded by HMPREF1000_RS07020.
- 2-hexadecanoyl-sn-glycerol 3-phosphate + H2O -> Glycerol 3-phosphate + 2 H+ + Hexadecanoate (n-C16:0) in the cytoplasm. Lysophospholipase L2 (2-acylglycerophosphotidate, n-C16:0) (EC 3.1.1.5), encoded by HMPREF1000_RS07020.
- 2-hexadec-9-enoyl-sn-glycerol 3-phosphate + H2O -> Glycerol 3-phosphate + 2 H+ + Hexadecenoate (n-C16:1) in the cytoplasm. Lysophospholipase L2 (2-acylglycerophosphotidate, n-C16:1) (EC 3.1.1.5), encoded by HMPREF1000_RS07020.
- 2-octadecanoyl-sn-glycerol 3-phosphate + H2O -> Glycerol 3-phosphate + 2 H+ + octadecanoate (n-C18:0) in the cytoplasm. Lysophospholipase L2 (2-acylglycerophosphotidate, n-C18:0) (EC 3.1.1.5), encoded by HMPREF1000_RS07020.
- 2-octadec-11-enoyl-sn-glycerol 3-phosphate + H2O -> Glycerol 3-phosphate + 2 H+ + octadecenoate (n-C18:1) in the cytoplasm. Lysophospholipase L2 (2-acylglycerophosphotidate, n-C18:1) (EC 3.1.1.5), encoded by HMPREF1000_RS07020.
- 2-Acyl-sn-glycero-3-phosphoethanolamine (n-C12:0) + H2O -> laurate + sn-Glycero-3-phosphoethanolamine + H+ in the cytoplasm. Lysophospholipase L2 (2-acylglycerophosphoethanolamine, n-C12:0) (EC 3.1.1.5), encoded by HMPREF1000_RS07020.
- 2-Acyl-sn-glycero-3-phosphoethanolamine (n-C14:0) + H2O -> sn-Glycero-3-phosphoethanolamine + H+ + tetradecanoate (n-C14:0) in the cytoplasm. Lysophospholipase L2 (2-acylglycerophosphoethanolamine, n-C14:0) (EC 3.1.1.5), encoded by HMPREF1000_RS07020.
- 2-Acyl-sn-glycero-3-phosphoethanolamine (n-C14:1) + H2O -> sn-Glycero-3-phosphoethanolamine + H+ + tetradecenoate (n-C14:1) in the cytoplasm. Lysophospholipase L2 (2-acylglycerophosphoethanolamine, n-C14:1) (EC 3.1.1.5), encoded by HMPREF1000_RS07020.
- 2-Acyl-sn-glycero-3-phosphoethanolamine (n-C16:0) + H2O -> sn-Glycero-3-phosphoethanolamine + H+ + Hexadecanoate (n-C16:0) in the cytoplasm. Lysophospholipase L2 (2-acylglycerophosphoethanolamine, n-C16:0) (EC 3.1.1.5), encoded by HMPREF1000_RS07020.
- 2-Acyl-sn-glycero-3-phosphoethanolamine (n-C16:1) + H2O -> sn-Glycero-3-phosphoethanolamine + H+ + Hexadecenoate (n-C16:1) in the cytoplasm. Lysophospholipase L2 (2-acylglycerophosphoethanolamine, n-C16:1) (EC 3.1.1.5), encoded by HMPREF1000_RS07020.
- 2-Acyl-sn-glycero-3-phosphoethanolamine (n-C18:0) + H2O -> sn-Glycero-3-phosphoethanolamine + H+ + octadecanoate (n-C18:0) in the cytoplasm. Lysophospholipase L2 (2-acylglycerophosphoethanolamine, n-C18:0) (EC 3.1.1.5), encoded by HMPREF1000_RS07020.
- 2-Acyl-sn-glycero-3-phosphoethanolamine (n-C18:1) + H2O -> sn-Glycero-3-phosphoethanolamine + H+ + octadecenoate (n-C18:1) in the cytoplasm. Lysophospholipase L2 (2-acylglycerophosphoethanolamine, n-C18:1) (EC 3.1.1.5), encoded by HMPREF1000_RS07020.
- 2-Acyl-sn-glycero-3-phosphoglycerol (n-C12:0) + H2O -> laurate + Glycerophosphoglycerol + H+ in the cytoplasm. Lysophospholipase L2 (2-acylglycerophosphoglycerol, n-C12:0) (EC 3.1.1.5), encoded by HMPREF1000_RS07020.
- 2-Acyl-sn-glycero-3-phosphoglycerol (n-C14:0) + H2O -> Glycerophosphoglycerol + H+ + tetradecanoate (n-C14:0) in the cytoplasm. Lysophospholipase L2 (2-acylglycerophosphoglycerol, n-C14:0) (EC 3.1.1.5), encoded by HMPREF1000_RS07020.
- 2-Acyl-sn-glycero-3-phosphoglycerol (n-C14:1) + H2O -> Glycerophosphoglycerol + H+ + tetradecenoate (n-C14:1) in the cytoplasm. Lysophospholipase L2 (2-acylglycerophosphoglycerol, n-C14:1) (EC 3.1.1.5), encoded by HMPREF1000_RS07020.
- 2-Acyl-sn-glycero-3-phosphoglycerol (n-C16:0) + H2O -> Glycerophosphoglycerol + H+ + Hexadecanoate (n-C16:0) in the cytoplasm. Lysophospholipase L2 (2-acylglycerophosphoglycerol, n-C16:0) (EC 3.1.1.5), encoded by HMPREF1000_RS07020.
- 2-Acyl-sn-glycero-3-phosphoglycerol (n-C16:1) + H2O -> Glycerophosphoglycerol + H+ + Hexadecenoate (n-C16:1) in the cytoplasm. Lysophospholipase L2 (2-acylglycerophosphoglycerol, n-C16:1) (EC 3.1.1.5), encoded by HMPREF1000_RS07020.
- 2-Acyl-sn-glycero-3-phosphoglycerol (n-C18:0) + H2O -> Glycerophosphoglycerol + H+ + octadecanoate (n-C18:0) in the cytoplasm. Lysophospholipase L2 (2-acylglycerophosphoglycerol, n-C18:0) (EC 3.1.1.5), encoded by HMPREF1000_RS07020.
- 2-Acyl-sn-glycero-3-phosphoglycerol (n-C18:1) + H2O -> Glycerophosphoglycerol + H+ + octadecenoate (n-C18:1) in the cytoplasm. Lysophospholipase L2 (2-acylglycerophosphoglycerol, n-C18:1) (EC 3.1.1.5), encoded by HMPREF1000_RS07020.

Subsystem: Glycerophospholipid metabolism